Lactobacillus murinus strain EF-1 (Tjmoutinho/Lactobacillus): Histidine metabolism
Organism: Ligilactobacillus murinus
4 reactions and 4 genes.
The model file names no subsystems; reactions are grouped by the subsystem or pathway that their identifiers have in BiGG, VMH, KEGG or MetaCyc, so a group may be only a fragment of its pathway.

- H2O + N-Formyl-L-aspartate <=> L-Aspartate + Formate in the cytosol. N-Formyl-L-aspartate amidohydrolase (EC 3.5.1.15, 3.5.1.8), encoded by 1622_._15_._peg_._784.
- L-Glutamate + Formamide => H2O + N-Formimino-L-glutamate in the cytosol. N-Formimino-L-glutamate formiminohydrolase (EC 3.5.3.8), encoded by 1622_._15_._peg_._2225.
- L-Glutamate + 5-Formiminotetrahydrofolate <=> Tetrahydrofolate + N-Formimino-L-glutamate in the cytosol. 5-Formiminotetrahydrofolate:L-glutamate N-formiminotransferase (EC 2.1.2.5), encoded by 1622_._15_._peg_._1357.
- D-erythro-imidazol-glycerol-phosphate => H2O + imidazole acetol-phosphate in the cytosol. D-erythro-1-(Imidazol-4-yl)glycerol 3-phosphate hydro-lyase (EC 4.2.1.19), encoded by 1622_._15_._peg_._722.

Genes: 1622_._15_._peg_._784, 1622_._15_._peg_._2225, 1622_._15_._peg_._722, 1622_._15_._peg_._1357